AGORA2 Escherichia coli KTE173: Fluorobenzoate degradation
Organism: Escherichia coli KTE173
3 reactions and 1 gene.

1. 3-fluorocyclohexadiene-cis,cis-1,2-diol-1-carboxylate:NAD+oxidoreductase (decarboxylating) (3FCHDCOR)
   3-Fluorocyclohexadiene-cis,cis-1,2-diol-1-carboxylate + NAD+ → 3-Fluorocatechol + CO2 + NADH  (cytosol)
   Genes: WP_000347643.1

2. 4-fluorocyclohexadiene-cis,cis-1,2-diol-1-carboxylate:NAD+oxidoreductase (decarboxylating) (4FCHDCOR)
   4-Fluorocyclohexadiene-cis,cis-1,2-diol-1-carboxylate + NAD+ ⇌ 4-Fluorocatechol + CO2 + NADH  (cytosol)
   Genes: WP_000347643.1

3. 5-Fluorocyclohexadiene-cis,cis-1,2-diol-1-carboxylate:NAD+oxidoreductase (decarboxylating) (5FCHDCOR)
   5-Fluorocyclohexadiene-cis,cis-1,2-diol-1-carboxylate + NAD+ ⇌ 4-Fluorocatechol + CO2 + NADH  (cytosol)
   Genes: WP_000347643.1